B3R18 (sirno/niche_expansion_data): Transport, Outer Membrane
Organism: an organism or community that the file does not name
28 reactions and 9 genes.
The model file names no subsystems; reactions are grouped by the subsystem or pathway that their identifiers have in BiGG, VMH, KEGG or MetaCyc, so a group may be only a fragment of its pathway.

1. 3-methylbutanoic acid transport via diffusion (extracellular to periplasm) (3MBtex)
   3-Methylbutanoic acid [extracellular space] ⇌ 3-Methylbutanoic acid [periplasm]
   Genes: SEED_fig_6666666_289155_peg_17 or SEED_fig_6666666_289155_peg_1928

2. 3OXOADPt LPAREN ex RPAREN (3OXOADPt_ex)
   3-Oxoadipate [extracellular space] ⇌ 3-Oxoadipate [periplasm]

3. 4-hydroxybenzaldehyde transport via diffusion (extracellular to periplasm) (4HBALDtex)
   4-Hydroxybenzaldehyde [extracellular space] ⇌ 4-Hydroxybenzaldehyde [periplasm]
   Genes: SEED_fig_6666666_289155_peg_17 or SEED_fig_6666666_289155_peg_1928

4. Arsenate transporter (extracellular to periplasm) (ASO4tex)
   Arsenate [extracellular space] ⇌ Arsenate [periplasm]
   Genes: SEED_fig_6666666_289155_peg_17 or SEED_fig_6666666_289155_peg_1928

5. Butanol transport via diffusion (extracellular to periplasm) (BTOHtex)
   Butanol [extracellular space] ⇌ Butanol [periplasm]
   Genes: SEED_fig_6666666_289155_peg_17 or SEED_fig_6666666_289155_peg_1928

6. Benzaldehyde transport via diffusion (Extra-organism to periplasm) (BZALtex)
   Benzaldehyde [periplasm] ⇌ Benzaldehyde [extracellular space]
   Genes: SEED_fig_6666666_289155_peg_17 or SEED_fig_6666666_289155_peg_1928

7. CHOLS LPAREN ex RPAREN (CHOLS_ex)
   Choline sulfate [extracellular space] ⇌ Choline sulfate [periplasm]
   Genes: SEED_fig_6666666_289155_peg_1758

8. Chloramphenicol transport via TolC system (CMtpp)
   Chloramphenicol [periplasm] + H+ [periplasm] → H+ [cytosol] + Chloramphenicol [extracellular space]
   Genes: SEED_fig_6666666_289155_peg_1159 or SEED_fig_6666666_289155_peg_1160 or (SEED_fig_6666666_289155_peg_1159 and SEED_fig_6666666_289155_peg_1160)

9. Cromate transport via diffusion (extracellular to periplasm) (CRO4tex)
   Chromate [extracellular space] ⇌ Chromate [periplasm]
   Genes: SEED_fig_6666666_289155_peg_17 or SEED_fig_6666666_289155_peg_1928

10. Doxorubicin transport via TolC system (DOXRBCNtpp)
   Doxorubicin [periplasm] + H+ [periplasm] → H+ [cytosol] + Doxorubicin [extracellular space]
   Genes: SEED_fig_6666666_289155_peg_1159 or SEED_fig_6666666_289155_peg_1160 or (SEED_fig_6666666_289155_peg_1159 and SEED_fig_6666666_289155_peg_1160)

11. Ferric-dicitrate transport via ton system (extracellular) (FE3DCITtonex)
   Fe(III)dicitrate [extracellular space] + H+ [periplasm] → H+ [cytosol] + Fe(III)dicitrate [periplasm]
   Genes: SEED_fig_6666666_289155_peg_2292

12. Fe-enterobactin transport via ton system (extracellular) (FEENTERtonex)
   Fe-enterobactin [extracellular space] + H+ [periplasm] → H+ [cytosol] + Fe-enterobactin [periplasm]
   Genes: SEED_fig_6666666_289155_peg_358

13. Ferrioxamine E fe transport via diffusion extracellular to periplasm (FEROXEFEtex)
   Ferrioxamine-E-fe [extracellular space] ⇌ Ferrioxamine-E-fe [periplasm]

14. Fusidic acid transport via TolC system (FUSAtpp)
   Fusidic acid [periplasm] + H+ [periplasm] → H+ [cytosol] + Fusidic acid [extracellular space]
   Genes: SEED_fig_6666666_289155_peg_1159 or SEED_fig_6666666_289155_peg_1160 or (SEED_fig_6666666_289155_peg_1159 and SEED_fig_6666666_289155_peg_1160)

15. Guanine transport via diffusion (extracellular to periplasm) (GUAtex)
   Guanine [extracellular space] ⇌ Guanine [periplasm]
   Genes: SEED_fig_6666666_289155_peg_17 or SEED_fig_6666666_289155_peg_1928

16. Bicarbonate transport via diffusion (extracellular to periplasm) (HCO3tex)
   Bicarbonate [extracellular space] ⇌ Bicarbonate [periplasm]

17. 4-hydroxyphenylacetate transport via diffusion (extracellular to periplasm) (HPAtex)
   4-Hydroxyphenylacetate [extracellular space] ⇌ 4-Hydroxyphenylacetate [periplasm]
   Genes: SEED_fig_6666666_289155_peg_2920

18. Isobutyrate transport via diffusion (extracellular to periplasm) (IBTtex)
   Isobutyrate [extracellular space] ⇌ Isobutyrate [periplasm]
   Genes: SEED_fig_6666666_289155_peg_17 or SEED_fig_6666666_289155_peg_1928

19. Minocycline transport via TolC system (MINCYCtpp)
   H+ [periplasm] + Minocycline [periplasm] → H+ [cytosol] + Minocycline [extracellular space]
   Genes: SEED_fig_6666666_289155_peg_1159 or SEED_fig_6666666_289155_peg_1160 or (SEED_fig_6666666_289155_peg_1159 and SEED_fig_6666666_289155_peg_1160)

20. Protoheme transport irreversible out via diffusion (periplasm to extracellular) (PHEMEtiex)
   Protoheme [periplasm] → Protoheme [extracellular space]

21. Propanol transport via diffusion (extracellular to periplasm) (PPOHtex)
   1-Propanol [extracellular space] ⇌ 1-Propanol [periplasm]
   Genes: SEED_fig_6666666_289155_peg_17 or SEED_fig_6666666_289155_peg_1928

22. Salmochelin S4 Fe III transport via ton system extracellular (SALCHS4FEtonex)
   H+ [periplasm] + Salmochelin-S4-Fe-III [extracellular space] → H+ [cytosol] + Salmochelin-S4-Fe-III [periplasm]
   Genes: SEED_fig_6666666_289155_peg_358 or SEED_fig_6666666_289155_peg_702

23. Toluene  outer membrane porin transport (TOLtex)
   Toluene [extracellular space] ⇌ Toluene [periplasm]
   Genes: SEED_fig_6666666_289155_peg_17 or SEED_fig_6666666_289155_peg_1928

24. Tetracycline transport via TolC system (TTRCYCtpp)
   H+ [periplasm] + Tetracycline [periplasm] → H+ [cytosol] + Tetracycline [extracellular space]
   Genes: SEED_fig_6666666_289155_peg_1159 or SEED_fig_6666666_289155_peg_1160 or (SEED_fig_6666666_289155_peg_1159 and SEED_fig_6666666_289155_peg_1160)

25. Novobiocin transport via diffusion (extracellular to periplasm) (NOVBCNtex)
   Novobiocin [extracellular space] ⇌ Novobiocin [periplasm]
   Genes: none (spontaneous)

26. Novobiocin transport via TolC system (NOVBCNtpp)
   H+ [periplasm] + Novobiocin [periplasm] → H+ [cytosol] + Novobiocin [extracellular space]
   Genes: SEED_fig_6666666_289155_peg_1159 or SEED_fig_6666666_289155_peg_1160 or (SEED_fig_6666666_289155_peg_1159 and SEED_fig_6666666_289155_peg_1160)

27. Rifampin transport via diffusion (extracellular to periplasm) (RFAMPtex)
   Rifampin [extracellular space] ⇌ Rifampin [periplasm]
   Genes: none (spontaneous)

28. Rifampin transport via TolC system (RFAMPtpp)
   H+ [periplasm] + Rifampin [periplasm] → H+ [cytosol] + Rifampin [extracellular space]
   Genes: SEED_fig_6666666_289155_peg_1159 or SEED_fig_6666666_289155_peg_1160 or (SEED_fig_6666666_289155_peg_1159 and SEED_fig_6666666_289155_peg_1160)

Genes: SEED_fig_6666666_289155_peg_17, SEED_fig_6666666_289155_peg_1928, SEED_fig_6666666_289155_peg_1758, SEED_fig_6666666_289155_peg_1159, SEED_fig_6666666_289155_peg_1160, SEED_fig_6666666_289155_peg_2292, SEED_fig_6666666_289155_peg_358, SEED_fig_6666666_289155_peg_2920, SEED_fig_6666666_289155_peg_702